Cofactor and Prosthetic Group Biosynthesis in an organism or community that the file does not name
Subsystem of SRR9205541.asm1 (Gibbons-Lab/2021_microbiome_course_data), a genome-scale metabolic model of an organism or community that the file does not name. It holds 91 reactions and 77 genes.
The model file names no subsystems; reactions are grouped by the subsystem or pathway that their identifiers have in BiGG, VMH, KEGG or MetaCyc, so a group may be only a fragment of its pathway.

1. 4-aminobenzoate synthase (ADCL), EC 4.1.3.38
   4-amino-4-deoxychorismate -> 4-Aminobenzoate + H+ + Pyruvate  (cytosol)
   Genes: k141_50_82 or k141_65_283

2. Dihydropteroate synthase (DHPS2), EC 2.5.1.15
   4-Aminobenzoate + 6-hydroxymethyl-dihydropterin pyrophosphate -> Dihydropteroate + Diphosphate  (cytosol)
   Genes: k141_48_99

3. Dihydrofolate synthase (DHFS), EC 6.3.2.12, 6.3.2.17
   ATP + Dihydropteroate + L-Glutamate -> ADP + 7,8-Dihydrofolate + H+ + Phosphate  (cytosol)
   Genes: k141_33_47

4. Dihydrofolate reductase (DHFR), EC 1.5.1.3
   7,8-Dihydrofolate + H+ + NADPH <-> NADP+ + 5,6,7,8-Tetrahydrofolate  (cytosol)
   Genes: k141_13_57 or k141_19_133 or k141_19_134 or k141_48_99

5. 1-deoxy-D-xylulose 5-phosphate synthase (DXPS), EC 2.2.1.7
   Glyceraldehyde 3-phosphate + H+ + Pyruvate -> CO2 + 1-deoxy-D-xylulose 5-phosphate  (cytosol)
   Genes: k141_60_79

6. 1-deoxy-D-xylulose reductoisomerase (DXPRIi), EC 1.1.1.267
   1-deoxy-D-xylulose 5-phosphate + H+ + NADPH -> 2-C-methyl-D-erythritol 4-phosphate + NADP+  (cytosol)
   Genes: k141_48_85

7. 2-C-methyl-D-erythritol 4-phosphate cytidylyltransferase (MEPCT), EC 2.7.7.60
   2-C-methyl-D-erythritol 4-phosphate + CTP + H+ -> 4-(cytidine 5'-diphospho)-2-C-methyl-D-erythritol + Diphosphate  (cytosol)
   Genes: k141_11_125

8. 4-(cytidine 5'-diphospho)-2-C-methyl-D-erythritol kinase (CDPMEK), EC 2.7.1.148
   4-(cytidine 5'-diphospho)-2-C-methyl-D-erythritol + ATP -> 2-phospho-4-(cytidine 5'-diphospho)-2-C-methyl-D-erythritol + ADP + H+  (cytosol)
   Genes: k141_11_108

9. 2-C-methyl-D-erythritol 2,4-cyclodiphosphate synthase (MECDPS), EC 4.6.1.12
   2-phospho-4-(cytidine 5'-diphospho)-2-C-methyl-D-erythritol -> 2-C-methyl-D-erythritol 2,4-cyclodiphosphate + CMP  (cytosol)
   Genes: k141_65_234

10. 2C-methyl-D-erythritol 2,4 cyclodiphosphate dehydratase (MECDPDH2)
   2-C-methyl-D-erythritol 2,4-cyclodiphosphate + NADH -> 1-hydroxy-2-methyl-2-(E)-butenyl 4-diphosphate + H2O + NAD+  (cytosol)
   Genes: k141_60_46

11. 1-hydroxy-2-methyl-2-(E)-butenyl 4-diphosphate reductase (dmpp) (DMPPS), EC 1.17.1.2
   1-hydroxy-2-methyl-2-(E)-butenyl 4-diphosphate + H+ + NADH -> Dimethylallyl diphosphate + H2O + NAD+  (cytosol)
   Genes: k141_33_42 or k141_60_265

12. Dimethylallyltranstransferase (DMATT), EC 2.5.1.1
   Dimethylallyl diphosphate + Isopentenyl diphosphate -> Geranyl diphosphate + Diphosphate  (cytosol)
   Genes: k141_30_108 or k141_60_37

13. Geranyltranstransferase (GRTT), EC 2.5.1.10
   Geranyl diphosphate + Isopentenyl diphosphate -> Farnesyl diphosphate + Diphosphate  (cytosol)
   Genes: k141_30_108 or k141_52_16 or k141_60_37

14. Octaprenyl pyrophosphate synthase (OCTDPS), EC 2.5.1.90
   Farnesyl diphosphate + 5 Isopentenyl diphosphate -> All-trans-Octaprenyl diphosphate + 5 Diphosphate  (cytosol)
   Genes: k141_30_108

15. 1,4-dihydroxy-2-naphthoate octaprenyltransferase (DHNAOT4), EC 2.5.1.74
   1,4-Dihydroxy-2-naphthoate + H+ + All-trans-Octaprenyl diphosphate -> 2-Demethylmenaquinol 8 + CO2 + Diphosphate  (cytosol)
   Genes: k141_30_118 and k141_65_71

16. S-adenosylmethione:2-demthylmenaquinole methyltransferase (menaquinone 8) (AMMQLT8), EC 2.1.1.163
   2-Demethylmenaquinol 8 + S-Adenosyl-L-methionine -> S-Adenosyl-L-homocysteine + H+ + Menaquinol 8  (cytosol)
   Genes: k141_30_215

17. Hydroxybenzoate octaprenyltransferase (HBZOPT), EC 2.5.1.39
   4-Hydroxybenzoate + All-trans-Octaprenyl diphosphate -> 3-Octaprenyl-4-hydroxybenzoate + Diphosphate  (cytosol)
   Genes: k141_65_71

18. Octaprenyl-hydroxybenzoate decarboxylase (OPHBDC), EC 4.1.1.98
   3-Octaprenyl-4-hydroxybenzoate + H+ -> 2-Octaprenylphenol + CO2  (cytosol)
   Genes: k141_11_166 or k141_30_118

19. 2-Octaprenylphenol hydroxylase (OPHHX)
   2-Octaprenylphenol + 0.5 O2 -> 2-Octaprenyl-6-hydroxyphenol  (cytosol)

20. Undecaprenyl diphosphate synthase (UDCPDPS), EC 2.5.1.31
   Farnesyl diphosphate + 8 Isopentenyl diphosphate + H+ -> 8 Diphosphate + Undecaprenyl diphosphate  (cytosol)
   Genes: k141_52_16 or (k141_30_108 and k141_52_16)

21. 1-hydroxy-2-methyl-2-(E)-butenyl 4-diphosphate reductase (ipdp) (IPDPS), EC 1.17.1.2
   1-hydroxy-2-methyl-2-(E)-butenyl 4-diphosphate + H+ + NADH -> H2O + Isopentenyl diphosphate + NAD+  (cytosol)
   Genes: k141_33_42 or k141_60_265

22. Pyridoxine 5'-phosphate synthase (PDX5PS)
   1-deoxy-D-xylulose 5-phosphate + NAD+ + O-Phospho-4-hydroxy-L-threonine -> CO2 + 2 H2O + H+ + NADH + Pyridoxine 5'-phosphate + Phosphate  (cytosol)
   Genes: k141_52_14 or k141_60_252

23. Pyridoxine 5'-phosphate oxidase (anaerboic (PDX5PO2)
   NAD+ + Pyridoxine 5'-phosphate -> H+ + NADH + Pyridoxal 5'-phosphate  (cytosol)

24. D-alanine transaminase (ALATA_D2)
   D-Alanine + Pyridoxal 5'-phosphate -> Pyridoxamine 5'-phosphate + Pyruvate  (cytosol)
   Genes: k141_13_58

25. Alanine transaminase (ALATA_L2)
   L-Alanine + Pyridoxal 5'-phosphate -> Pyridoxamine 5'-phosphate + Pyruvate  (cytosol)
   Genes: k141_13_58

26. Thiazole phosphate synthesis (THZPSN)
   ATP + L-Cysteine + 1-deoxy-D-xylulose 5-phosphate + L-Tyrosine -> 4-Hydroxy-benzyl alcohol + 4-Methyl-5-(2-phosphoethyl)-thiazole + L-Alanine + AMP + CO2 + H2O + H+ + Diphosphate  (cytosol)

27. Thiamine-phosphate diphosphorylase (TMPPP), EC 2.5.1.3
   2-Methyl-4-amino-5-hydroxymethylpyrimidine diphosphate + 4-Methyl-5-(2-phosphoethyl)-thiazole + H+ -> Diphosphate + Thiamin monophosphate  (cytosol)

28. Thiamine-phosphate kinase (TMPK), EC 2.7.4.16
   ATP + Thiamin monophosphate -> ADP + Thiamine diphosphate  (cytosol)
   Genes: k141_4_41 or k141_60_272 or k141_7_55

29. Thiamin pyrophosphatase (TDP), EC 3.6.1.-, 3.6.1.15
   H2O + Thiamine diphosphate -> H+ + Phosphate + Thiamin monophosphate  (cytosol)
   Genes: k141_50_97

30. S-adenosylmethione:2-demethylmenaquinone methyltransferase (AMMQT8_2)
   2-Demethylmenaquinone 8 + S-Adenosyl-L-methionine -> S-Adenosyl-L-homocysteine + H+ + Menaquinone 8  (cytosol)
   Genes: k141_30_215

31. L-aspartate oxidase (ASPO4)
   L-Aspartate + Menaquinone 8 -> H+ + Iminoaspartate + Menaquinol 8  (cytosol)
   Genes: k141_60_295

32. Quinolinate synthase (QULNS), EC 2.5.1.72
   Dihydroxyacetone phosphate + Iminoaspartate -> 2 H2O + Phosphate + Quinolinate  (cytosol)
   Genes: k141_50_85

33. Nicotinate-nucleotide diphosphorylase (carboxylating) (NNDPR), EC 2.4.2.19
   2 H+ + 5-Phospho-alpha-D-ribose 1-diphosphate + Quinolinate -> CO2 + Nicotinate D-ribonucleotide + Diphosphate  (cytosol)
   Genes: k141_19_9

34. Aspartate 1-decarboxylase (ASP1DC), EC 4.1.1.11, 4.1.1.15
   L-Aspartate + H+ -> Beta-Alanine + CO2  (cytosol)
   Genes: k141_11_133 or k141_48_9

35. Pantothenate synthase (PANTS), EC 6.3.2.1
   Beta-Alanine + ATP + (R)-Pantoate -> AMP + H+ + (R)-Pantothenate + Diphosphate  (cytosol)
   Genes: k141_11_132

36. Pantothenate kinase (PNTK), EC 2.7.1.33
   ATP + (R)-Pantothenate -> D-4'-Phosphopantothenate + ADP + H+  (cytosol)
   Genes: k141_11_179

37. Phosphopantothenate-cysteine ligase (PPNCL2), EC 6.3.2.5
   D-4'-Phosphopantothenate + CTP + L-Cysteine -> N-((R)-4-Phosphopantothenoyl)-L-cysteine + CMP + H+ + Diphosphate  (cytosol)
   Genes: k141_60_313

38. Phosphopantothenoylcysteine decarboxylase (PPCDC), EC 4.1.1.36
   N-((R)-4-Phosphopantothenoyl)-L-cysteine + H+ -> CO2 + Pantetheine 4'-phosphate  (cytosol)
   Genes: k141_60_313

39. Pantetheine-phosphate adenylyltransferase (PTPATi), EC 2.7.7.3
   ATP + H+ + Pantetheine 4'-phosphate -> Dephospho-CoA + Diphosphate  (cytosol)
   Genes: k141_44_109

40. Dephospho-CoA kinase (DPCOAK), EC 2.7.1.24
   ATP + Dephospho-CoA -> ADP + CoA + H+  (cytosol)
   Genes: k141_48_100

41. L-aspartate oxidase (ASPO3)
   L-Aspartate + Ubiquinone-8 -> H+ + Iminoaspartate + Ubiquinol-8  (cytosol)
   Genes: k141_60_295

42. L-aspartate oxidase (ASPO5), EC 1.5.99
   L-Aspartate + Fumarate -> H+ + Iminoaspartate + Succinate  (cytosol)
   Genes: k141_60_295

43. L-aspartate oxidase (ASPO6), EC 1.4.3.16
   L-Aspartate + O2 -> Hydrogen peroxide + H+ + Iminoaspartate  (cytosol)
   Genes: k141_60_295

44. Chorismate pyruvate lyase (CHRPL), EC 4.1.3.40
   Chorismate -> 4-Hydroxybenzoate + Pyruvate  (cytosol)

45. 3,4-Dihydroxy-2-butanone-4-phosphate synthase (DB4PS), EC 4.1.99.12
   D-Ribulose 5-phosphate -> 3,4-dihydroxy-2-butanone 4-phosphate + Formate  (cytosol)
   Genes: k141_65_145

46. Riboflavin synthase (RBFSa), EC 2.5.1.78, 2.5.1.9
   4-(1-D-Ribitylamino)-5-aminouracil + 3,4-dihydroxy-2-butanone 4-phosphate -> 6,7-Dimethyl-8-(1-D-ribityl)lumazine + 2 H2O + Phosphate  (cytosol)
   Genes: k141_11_93 or k141_60_227 or (k141_11_93 and k141_60_227)

47. Riboflavin synthase (RBFSb), EC 2.5.1.9
   2 6,7-Dimethyl-8-(1-D-ribityl)lumazine -> 4-(1-D-Ribitylamino)-5-aminouracil + Riboflavin C17H20N4O6  (cytosol)
   Genes: k141_11_93 or k141_60_227 or (k141_11_93 and k141_60_227)

48. Riboflavin kinase (RBFK), EC 2.7.1.26
   ATP + Riboflavin C17H20N4O6 -> ADP + FMN C17H19N4O9P + H+  (cytosol)
   Genes: k141_11_136 or k141_65_28

49. FMN adenylyltransferase (FMNAT), EC 2.7.7.2
   ATP + FMN C17H19N4O9P + H+ -> FAD + Diphosphate  (cytosol)
   Genes: k141_11_136 or k141_65_28

50. FMN reductase (FMNRx), EC 1.5.1.-, 1.5.1.36, 1.5.1.39, 1.5.1.41, 1.5.1.42
   FMN C17H19N4O9P + H+ + NADH -> Reduced FMN + NAD+  (cytosol)
   Genes: k141_30_220

51. FMN reductase (FMNRx2), EC 1.5.1.-, 1.5.1.38, 1.5.1.39
   FMN C17H19N4O9P + H+ + NADPH -> Reduced FMN + NADP+  (cytosol)
   Genes: k141_30_220 or k141_65_112

52. Erythrose 4-phosphate dehydrogenase (E4PD), EC 1.2.1.72
   D-Erythrose 4-phosphate + H2O + NAD+ <-> 4-Phospho-D-erythronate + 2 H+ + NADH  (cytosol)
   Genes: k141_44_29

53. Erythronate 4-phosphate (4per) dehydrogenase (PERD), EC 1.1.1.290
   4-Phospho-D-erythronate + NAD+ <-> H+ + NADH + 2-Oxo-3-hydroxy-4-phosphobutanoate  (cytosol)
   Genes: k141_19_182 or k141_65_117

54. O-Phospho-4-hydroxy-L-threonine:2-oxoglutarate aminotransferase (OHPBAT), EC 2.6.1.52
   L-Glutamate + 2-Oxo-3-hydroxy-4-phosphobutanoate <-> 2-Oxoglutarate + O-Phospho-4-hydroxy-L-threonine  (cytosol)
   Genes: k141_65_160

55. 2-succinyl-5-enolpyruvyl-6-hydroxy-3-cyclohexene-1-carboxylate synthase (SEPHCHCS), EC 2.2.1.9
   2-Oxoglutarate + H+ + Isochorismate -> 2-succinyl-5-enolpyruvyl-6-hydroxy-3-cyclohexene-1-carboxylate + CO2  (cytosol)

56. 2-succinyl-6-hydroxy-2,4-cyclohexadiene 1-carboxylate synthase (SHCHCS3), EC 4.2.99.20
   2-succinyl-5-enolpyruvyl-6-hydroxy-3-cyclohexene-1-carboxylate -> 2-Succinyl-6-hydroxy-2,4-cyclohexadiene-1-carboxylate + Pyruvate  (cytosol)
   Genes: k141_52_25

57. O-succinylbenzoate-CoA synthase (SUCBZS), EC 4.2.1.113
   2-Succinyl-6-hydroxy-2,4-cyclohexadiene-1-carboxylate -> H2O + O-Succinylbenzoate  (cytosol)

58. O-succinylbenzoate-CoA ligase (SUCBZL), EC 6.2.1.26
   ATP + CoA + O-Succinylbenzoate -> AMP + Diphosphate + O-Succinylbenzoyl-CoA  (cytosol)
   Genes: k141_65_73

59. Naphthoate synthase (NPHS), EC 4.1.3.36
   O-Succinylbenzoyl-CoA -> CoA + 1,4-Dihydroxy-2-naphthoate  (cytosol)

60. 4-Hydroxy-L-threonine synthase (4HTHRS), EC 4.2.3.1
   H2O + O-Phospho-4-hydroxy-L-threonine -> 4-Hydroxy-L-threonine + Phosphate  (cytosol)
   Genes: k141_27_29

61. GDP diphosphokinase (GDPDPK), EC 2.7.6.5
   ATP + GDP -> AMP + H+ + Guanosine 3',5'-bis(diphosphate)  (cytosol)
   Genes: k141_30_162 or k141_65_196

62. Guanosine-3',5'-bis(diphosphate) 3'-diphosphatase (PPGPPDP), EC 3.1.7.2
   H2O + Guanosine 3',5'-bis(diphosphate) -> GDP + Diphosphate  (cytosol)
   Genes: k141_65_196 or k141_65_63

63. Glutathione oxidoreductase (GTHOr), EC 1.8.1.7
   Oxidized glutathione + H+ + NADPH <-> 2 Reduced glutathione + NADP+  (cytosol)
   Genes: k141_41_1

64. Glutathione hydralase (periplasmic) (GTHRDHpp), EC 3.4.19.13
   Reduced glutathione + H2O -> Cys Gly + L-Glutamate  (periplasm)

65. GTP cyclohydrolase I (GTPCI), EC 3.5.4.16
   GTP + H2O -> 2-Amino-4-hydroxy-6-(erythro-1,2,3-trihydroxypropyl)dihydropteridine triphosphate + Formate + H+  (cytosol)
   Genes: k141_50_96

66. Dihydroneopterin triphosphate pyrophosphatase (DNTPPA), EC 3.6.1.67
   2-Amino-4-hydroxy-6-(erythro-1,2,3-trihydroxypropyl)dihydropteridine triphosphate + H2O -> Dihydroneopterin monophosphate + H+ + Diphosphate  (cytosol)
   Genes: k141_19_214 or k141_33_93 or k141_7_20

67. Dihydroneopterin monophosphate dephosphorylase (DNMPPA), EC 3.6.1.-
   Dihydroneopterin monophosphate + H2O -> Dihydroneopterin + Phosphate  (cytosol)
   Genes: k141_19_214 or k141_33_93 or k141_4_4 or k141_7_20

68. Dihydroneopterin aldolase reversible (DHNPA2r), EC 4.1.2.25
   Dihydroneopterin <-> 6-hydroxymethyl dihydropterin + Glycolaldehyde  (cytosol)
   Genes: k141_35_1

69. 6-hydroxymethyl-dihydropterin pyrophosphokinase (HPPK2), EC 2.7.6.3
   6-hydroxymethyl dihydropterin + ATP -> 6-hydroxymethyl-dihydropterin pyrophosphate + AMP + H+  (cytosol)
   Genes: k141_50_24

70. GTP cyclohydrolase II (25drapp) (GTPCII2), EC 3.5.4.25
   GTP + 3 H2O -> 2,5-Diamino-6-(ribosylamino)-4-(3H)-pyrimidinone 5'-phosphate + Formate + 2 H+ + Diphosphate  (cytosol)
   Genes: k141_65_145

71. Diaminohydroxyphosphoribosylaminopryrimidine deaminase (25drapp) (DHPPDA2), EC 3.5.4.26
   2,5-Diamino-6-(ribosylamino)-4-(3H)-pyrimidinone 5'-phosphate + H2O + H+ -> 5-Amino-6-(5'-phosphoribosylamino)uracil + Ammonium  (cytosol)

72. 5-amino-6-(5-phosphoribosylamino)uracil reductase (APRAUR), EC 1.1.1.193
   5-Amino-6-(5'-phosphoribosylamino)uracil + H+ + NADPH -> 5-Amino-6-(5'-phosphoribitylamino)uracil + NADP+  (cytosol)
   Genes: k141_56_35

73. Pyrimidine phosphatase (PMDPHT), EC 3.1.3.-, 3.1.3.104
   5-Amino-6-(5'-phosphoribitylamino)uracil + H2O -> 4-(1-D-Ribitylamino)-5-aminouracil + Phosphate  (cytosol)
   Genes: k141_11_93 and k141_60_227

74. GTP diphosphokinase (GTPDPK), EC 2.7.6.5
   ATP + GTP -> AMP + Guanosine 3'-diphosphate 5'-triphosphate + H+  (cytosol)
   Genes: k141_30_162 or k141_65_196

75. Guanosine 3'-diphosphate 5'-triphosphate 3'-diphosphatase (GDPTPDP), EC 3.1.7.2
   Guanosine 3'-diphosphate 5'-triphosphate + H2O -> GTP + Diphosphate  (cytosol)
   Genes: k141_65_196 or k141_65_63

76. Isochorismate synthase (ICHORS), EC 5.4.4.2
   Chorismate <-> Isochorismate  (cytosol)

77. L threonine kinase (LTHRK), EC 2.7.1.177
   ATP + L-Threonine -> ADP + H+ + L-Threonine O-3-phosphate  (cytosol)
   Genes: k141_65_218

78. 3-methyl-2-oxobutanoate hydroxymethyltransferase (MOHMT), EC 2.1.2.11
   3-Methyl-2-oxobutanoate + H2O + 5,10-Methylenetetrahydrofolate -> 2-Dehydropantoate + 5,6,7,8-Tetrahydrofolate  (cytosol)
   Genes: k141_4_17

79. 2-dehydropantoate 2-reductase (DPR), EC 1.1.1.169
   2-Dehydropantoate + H+ + NADPH -> NADP+ + (R)-Pantoate  (cytosol)
   Genes: k141_27_34

80. NAD diphosphatase (NADDP), EC 3.6.1.22, 3.6.1.9
   H2O + NAD+ -> AMP + 2 H+ + NMN  (cytosol)
   Genes: k141_39_3 or k141_48_55

81. Nicotinamide-nucleotide adenylyltransferase (NMNAT), EC 2.7.7.1, 2.7.7.18
   ATP + H+ + NMN -> NAD+ + Diphosphate  (cytosol)
   Genes: k141_65_163

82. Nicotinamide-nucleotide amidase (NMNDA), EC 3.5.1.42
   H2O + NMN -> Ammonium + Nicotinate D-ribonucleotide  (cytosol)
   Genes: k141_19_184

83. NAD kinase (NADK), EC 2.7.1.23
   ATP + NAD+ -> ADP + H+ + NADP+  (cytosol)
   Genes: k141_52_15

84. NAD nucleosidase (NADN), EC 3.2.2.5, 3.2.2.6, 3.5.1.-
   H2O + NAD+ -> ADPribose + H+ + Nicotinamide  (cytosol)

85. NAD synthase (nh3) (NADS1), EC 6.3.1.5, 6.3.5.1
   ATP + Deamino-NAD+ + Ammonium -> AMP + H+ + NAD+ + Diphosphate  (cytosol)
   Genes: k141_41_35 or k141_7_44

86. Ribosylnicotinamide kinase (RNMK), EC 2.7.1.22
   ATP + N Ribosylnicotinamide -> ADP + H+ + NMN  (cytosol)

87. 4-amino-2-methyl-5-phosphomethylpyrimidine synthetase (AMPMS2)
   5-amino-1-(5-phospho-D-ribosyl)imidazole + H2O + NAD+ -> 4-Amino-2-methyl-5-phosphomethylpyrimidine + 2 Formate + 3 H+ + NADH  (cytosol)

88. Phosphomethylpyrimidine kinase (PMPK), EC 2.7.4.7
   4-Amino-2-methyl-5-phosphomethylpyrimidine + ATP -> 2-Methyl-4-amino-5-hydroxymethylpyrimidine diphosphate + ADP  (cytosol)

89. Glutamyl-tRNA reductase (GLUTRR), EC 1.2.1.70
   L-Glutamyl-tRNA(Glu) + H+ + NADPH -> L-Glutamate 1-semialdehyde + NADP+ + TRNA (Glu)  (cytosol)

90. GSEALD
   L-Glutamate 1-semialdehyde + H2O + NADP+ -> L-Glutamate + 2 H+ + NADPH  (cytosol)

91. Glutamyl-tRNA synthetase (GLUTRS), EC 6.1.1.17, 6.1.1.24
   ATP + L-Glutamate + TRNA (Glu) -> AMP + L-Glutamyl-tRNA(Glu) + Diphosphate  (cytosol)
   Genes: k141_11_4 or k141_4_14

Genes: k141_27_29, k141_50_82, k141_65_283, k141_13_58, k141_30_215, k141_56_35, k141_11_133, k141_48_9, k141_60_295, k141_11_108, k141_65_145, k141_13_57, k141_19_133, k141_19_134, k141_48_99, k141_33_47, k141_30_118, k141_65_71, k141_35_1, k141_30_108, k141_60_37, k141_33_42, k141_60_265, k141_19_214, k141_33_93, k141_4_4, k141_7_20, k141_48_100, k141_27_34, k141_48_85, k141_60_79, k141_44_29, k141_11_136, k141_65_28, k141_30_220, k141_65_112, k141_30_162, k141_65_196, k141_65_63, k141_11_4, k141_4_14, k141_52_16, k141_41_1, k141_50_96, k141_50_24, k141_65_218, k141_60_46, k141_65_234, k141_11_125, k141_4_17, k141_39_3, k141_48_55, k141_52_15, k141_41_35, k141_7_44, k141_65_163, k141_19_184, k141_19_9, k141_65_160, k141_11_166, k141_11_132, k141_52_14, k141_60_252, k141_19_182, k141_65_117, k141_11_93, k141_60_227, k141_11_179, k141_60_313, k141_44_109, k141_50_85, k141_52_25, k141_65_73, k141_50_97, k141_4_41, k141_60_272, k141_7_55